Thiamine metabolism in Bacillus subtilis XF-1
Subsystem of Path2Models BMID000000142121, a genome-scale metabolic model of Bacillus subtilis XF-1. It holds 15 reactions and 14 genes.
The model assigns no subsystems; reactions are grouped by the KEGG pathway of their KEGG reaction, so a group may be only a fragment of its pathway. Arrows are two-way because the pipeline did not curate directions.

reaction | equation | compartment | EC | gene rule | PMID
MNXR55955_i: ATP:thiamine-diphosphate phosphotransferase | Thiamin triphosphate + ADP <=> ATP + Thiamine diphosphate | intracellular | 2.7.4.15, 2.7.6.2 | C663_1624 | -
MNXR55959_i: ATP:thiamin-phosphate phosphotransferase | ATP + thiamine(1+) monophosphate(2-) <=> ADP + Thiamine diphosphate | intracellular | 2.7.4.16 | C663_0573 | -
MNXR59170_i: ATP:thiamine diphosphotransferase | H(+) + AMP + Thiamine diphosphate <=> ATP + Thiamine | intracellular | 2.7.6.2 | C663_1624 | -
MNXR59331_i: Thiamin hydrolase | H2O + Thiamine <=> H(+) + 4-amino-5-hydroxymethyl-2-methylpyrimidine + 5-(2-hydroxyethyl)-4-methylthiazole | intracellular | 3.5.99.2 | C663_1193 | -
MNXR15334_i: R03472 | 4-amino-5-hydroxymethyl-2-methylpyrimidine <=> 5-amino-1-(5-phosphonato-D-ribosyl)imidazol-3-ium | intracellular | - | C663_0902 | -
MNXR2985_i: ATP:4-amino-5-hydroxymethyl-2-methylpyrimidine 5-phosphotransferase | H(+) + ADP + 4-amino-2-methyl-5-phosphonatomethylpyrimidine(2-) <=> ATP + 4-amino-5-hydroxymethyl-2-methylpyrimidine | intracellular | 2.7.1.49 | C663_1199 | -
MNXR2946_i: ATP:4-methyl-5-(2-hydroxyethyl)-thiazole 2-phosphotransferase | H(+) + ADP + 4-methyl-5-(2-phosphonatooxyethyl)thiazole(2-) <=> ATP + 5-(2-hydroxyethyl)-4-methylthiazole | intracellular | 2.7.1.50 | C663_3738 | -
MNXR55934_i: Thiamin diphosphate phosphohydrolase | H2O + Thiamine diphosphate <=> H(+) + thiamine(1+) monophosphate(2-) + phosphate | intracellular | 3.6.1.15 | C663_0573 | -
MNXR55960_i: 2-methyl-4-amino-5-hydroxymethylpyrimidine-diphosphate:4-methyl-5-(2-phosphoethyl)-thiazole 2-methyl-4-aminopyridine-5-methenyltransferase | H(+) + 2-Methyl-4-amino-5-hydroxymethylpyrimidine diphosphate + 4-methyl-5-(2-phosphonatooxyethyl)thiazole(2-) <=> diphosphate(3-) + thiamine(1+) monophosphate(2-) | intracellular | 2.5.1.3 | C663_3737 | -
MNXR55944_i: Thiamin-triphosphate phosphohydrolase | Thiamin triphosphate + H2O <=> H(+) + Thiamine diphosphate + phosphate | intracellular | 3.6.1.28 | C663_1624 | -
MNXR17317_i: glycine oxidase | 2-iminoacetate <=> glycine | intracellular | 1.4.3.19 | C663_1195 | -
MNXR48815_i: L-cysteine:[ThiI] sulfurtransferase | L-cysteine zwitterion + [Enzyme]-cysteine <=> L-alanine zwitterion + [Enzyme]-S-sulfanylcysteine | intracellular | 2.8.1.7 | C663_2590 or C663_2629 or C663_2805 or C663_3128 | -
MNXR17315_i: R07461 | [Enzyme]-S-sulfanylcysteine + C15813 <=> C15814 | intracellular | - | C663_2804 | -
MNXR55840_i: ATP:4-amino-2-methyl-5-phosphomethylpyrimidine phosphotransferase | 2-Methyl-4-amino-5-hydroxymethylpyrimidine diphosphate + ADP <=> ATP + 4-amino-2-methyl-5-phosphonatomethylpyrimidine(2-) | intracellular | 2.7.4.7 | C663_1199 | -
MNXR1819_i: 1-Deoxy-D-xylulose-5-phosphate pyruvate-lyase (carboxylating) | H(+) + pyruvate + D-glyceraldehyde 3-phosphate <=> CO(2) + 1-deoxy-D-xylulose 5-phosphate(2-) | intracellular | 2.2.1.7 | C663_2309 | -